One subsystem of AGORA2 Staphylococcus aureus subsp aureus N315, a genome-scale metabolic model of Staphylococcus aureus subsp aureus N315, version 2.01: 11 reactions and 10 genes.

- apoprotein + CoA => acyl carrier protein + H+ + adenosine 3,5-bismonophosphate(4-) in the cytosol. acyl-carrier protein synthase (EC 2.7.8.7), encoded by SA_RS10790.
- 3-methyl-2-oxobutanoate + H2O + 5,10-Methylenetetrahydrofolate => 2-Dehydropantoate + 5,6,7,8-Tetrahydrofolate in the cytosol. 3-methyl-2-oxobutanoate hydroxymethyltransferase (EC 2.1.2.11), encoded by 158879.11.2593.peg.
- 2-Dehydropantoate + H+ + NADPH => NADP+ + (R)-Pantoate in the cytosol. 2-dehydropantoate 2-reductase (EC 1.1.1.169), encoded by 158879.11.2419.peg or 158879.11.2594.peg.
- beta-alanine + ATP + (R)-Pantoate => AMP + H+ + (R)-Pantothenate + Diphosphate in the cytosol. pantothenate synthase (EC 6.3.2.1), encoded by 158879.11.2592.peg.
- ATP + (R)-Pantothenate => D-4-Phosphopantothenate + ADP + H+ in the cytosol. Pantothenate Kinase (EC 2.7.1.33), encoded by 158879.11.2088_8.peg.
- D-4-Phosphopantothenate + ATP + L-cysteine => N-((R)-4-Phosphopantothenoyl)-L-cysteine + AMP + H+ + Diphosphate in the cytosol. Phosphopantothenate-Cysteine Ligase (EC 6.3.2.-, 6.3.2.5), encoded by SA_RS05985.
- N-((R)-4-Phosphopantothenoyl)-L-cysteine + H+ => CO2 + Pantetheine 4-phosphate in the cytosol. Phosphopantothenoylcysteine Decarboxylase (EC 4.1.1.36), encoded by 158879.11.1133.peg.
- ATP + H+ + Pantetheine 4-phosphate => Dephospho-CoA + Diphosphate in the cytosol. Phosphopantetheine Adenylyltransferase (Ec 2.7.7.3), encoded by 158879.11.1040_15.peg.
- ATP + Dephospho-CoA => ADP + CoA + H+ in the cytosol. Dephospho Coenzyme A Kinase (EC 2.7.1.24), encoded by 158879.11.1631_12.peg.
- ATP + pantetheine <=> ADP + H+ + Pantetheine 4-phosphate in the cytosol. ATP:Pantothenate 4-Phosphotransferase (EC 2.7.1.33), encoded by 158879.11.2088_8.peg.
- D-4-Phosphopantothenate + CTP + L-cysteine => N-((R)-4-Phosphopantothenoyl)-L-cysteine + CMP + H+ + Diphosphate in the cytosol. (R)-4-Phosphopantothenate:L-Cysteine Ligase Ec:6.3.2.5, encoded by 158879.11.1133.peg.

Genes: SA_RS10790, 158879.11.1631_12.peg, 158879.11.2419.peg, 158879.11.2594.peg, 158879.11.2593.peg, 158879.11.2592.peg, 158879.11.2088_8.peg, 158879.11.1133.peg, SA_RS05985, 158879.11.1040_15.peg

Subsystem: CoA synthesis